A KEGG organism pathway
Organism: Limosilactobacillus fermentum IFO 3956 (Prokaryotes > Bacteria > Bacilli > Limosilactobacillus) (part 1 of 4)
Genes are placed on KEGG's reference pathway by orthology. The organism may not use every step.

## Reaction sequence 1
(1) Acetyl-[acyl-carrier protein] + Malonyl-[acyl-carrier protein] <=> Acetoacetyl-[acp]. Acetyl-[acyl-carrier protein] + Malonyl-[acyl-carrier protein] <=> Acetoacetyl-[acp] + CO2 + Acyl-carrier protein (R04355, EC 2.3.1.179). Catalysed by 3-oxoacyl-[acyl-carrier-protein] synthase II: LAF_0314.
(2) Acetoacetyl-[acp] <=> (3R)-3-Hydroxybutanoyl-[acyl-carrier protein]. (3R)-3-Hydroxybutanoyl-[acyl-carrier protein] + NADP+ <=> Acetoacetyl-[acp] + NADPH + H+ (R04533, EC 1.1.1.100). Catalysed by 3-oxoacyl-[acyl-carrier protein] reductase: LAF_0313.
(3) (3R)-3-Hydroxybutanoyl-[acyl-carrier protein] <=> But-2-enoyl-[acyl-carrier protein]. (3R)-3-Hydroxybutanoyl-[acyl-carrier protein] <=> But-2-enoyl-[acyl-carrier protein] + H2O (R04428, EC 4.2.1.59). Catalysed by 3-hydroxyacyl-[acyl-carrier-protein] dehydratase: LAF_0308, LAF_0316.
(4) But-2-enoyl-[acyl-carrier protein] <=> Butyryl-[acp]. Butyryl-[acp] + NAD+ <=> But-2-enoyl-[acyl-carrier protein] + NADH + H+ (R04429, EC 1.3.1.9). Catalysed by enoyl-[acyl-carrier protein] reductase I: LAF_0320; enoyl-[acyl-carrier protein] reductase II: LAF_1637. Alternatively: Butyryl-[acp] + NADP+ <=> But-2-enoyl-[acyl-carrier protein] + NADPH + H+ (R04430, EC 1.3.1.10). Catalysed by enoyl-[acyl-carrier protein] reductase I: LAF_0320.
(5) Butyryl-[acp] + Malonyl-[acyl-carrier protein] <=> 3-Oxohexanoyl-[acp]. Butyryl-[acp] + Malonyl-[acyl-carrier protein] <=> 3-Oxohexanoyl-[acp] + CO2 + Acyl-carrier protein (R04952, EC 2.3.1.179). Catalysed by 3-oxoacyl-[acyl-carrier-protein] synthase II: LAF_0314.
(6) 3-Oxohexanoyl-[acp] <=> (3R)-3-Hydroxyhexanoyl-[acyl-carrier protein]. (3R)-3-Hydroxyhexanoyl-[acyl-carrier protein] + NADP+ <=> 3-Oxohexanoyl-[acp] + NADPH + H+ (R04953, EC 1.1.1.100). Catalysed by 3-oxoacyl-[acyl-carrier protein] reductase: LAF_0313.
(7) (3R)-3-Hydroxyhexanoyl-[acyl-carrier protein] <=> trans-Hex-2-enoyl-[acp]. (3R)-3-Hydroxyhexanoyl-[acyl-carrier protein] <=> trans-Hex-2-enoyl-[acp] + H2O (R04954, EC 4.2.1.59). Catalysed by 3-hydroxyacyl-[acyl-carrier-protein] dehydratase: LAF_0308, LAF_0316.
(8) trans-Hex-2-enoyl-[acp] <=> Hexanoyl-[acp]. Hexanoyl-[acp] + NAD+ <=> trans-Hex-2-enoyl-[acp] + NADH + H+ (R04955, EC 1.3.1.9). Catalysed by enoyl-[acyl-carrier protein] reductase I: LAF_0320; enoyl-[acyl-carrier protein] reductase II: LAF_1637. Alternatively: Hexanoyl-[acp] + NADP+ <=> trans-Hex-2-enoyl-[acp] + NADPH + H+ (R04956, EC 1.3.1.10). Catalysed by enoyl-[acyl-carrier protein] reductase I: LAF_0320.
(9) Hexanoyl-[acp] + Malonyl-[acyl-carrier protein] <=> 3-Oxooctanoyl-[acp]. Hexanoyl-[acp] + Malonyl-[acyl-carrier protein] <=> 3-Oxooctanoyl-[acp] + CO2 + Acyl-carrier protein (R04957, EC 2.3.1.179). Catalysed by 3-oxoacyl-[acyl-carrier-protein] synthase II: LAF_0314.
(10) 3-Oxooctanoyl-[acp] <=> (3R)-3-Hydroxyoctanoyl-[acyl-carrier protein]. (3R)-3-Hydroxyoctanoyl-[acyl-carrier protein] + NADP+ <=> 3-Oxooctanoyl-[acp] + NADPH + H+ (R04536, EC 1.1.1.100). Catalysed by 3-oxoacyl-[acyl-carrier protein] reductase: LAF_0313.
(11) (3R)-3-Hydroxyoctanoyl-[acyl-carrier protein] <=> trans-Oct-2-enoyl-[acp]. (3R)-3-Hydroxyoctanoyl-[acyl-carrier protein] <=> trans-Oct-2-enoyl-[acp] + H2O (R04537, EC 4.2.1.59). Catalysed by 3-hydroxyacyl-[acyl-carrier-protein] dehydratase: LAF_0308, LAF_0316.
(12) trans-Oct-2-enoyl-[acp] <=> Octanoyl-[acp]. Octanoyl-[acp] + NAD+ <=> trans-Oct-2-enoyl-[acp] + NADH + H+ (R04958, EC 1.3.1.9). Catalysed by enoyl-[acyl-carrier protein] reductase I: LAF_0320; enoyl-[acyl-carrier protein] reductase II: LAF_1637. Alternatively: Octanoyl-[acp] + NADP+ <=> trans-Oct-2-enoyl-[acp] + NADPH + H+ (R04959, EC 1.3.1.10). Catalysed by enoyl-[acyl-carrier protein] reductase I: LAF_0320.
(13) Octanoyl-[acp] + Malonyl-[acyl-carrier protein] <=> 3-Oxodecanoyl-[acp]. Octanoyl-[acp] + Malonyl-[acyl-carrier protein] <=> 3-Oxodecanoyl-[acp] + CO2 + Acyl-carrier protein (R04960, EC 2.3.1.179). Catalysed by 3-oxoacyl-[acyl-carrier-protein] synthase II: LAF_0314.
(14) 3-Oxodecanoyl-[acp] <=> (3R)-3-Hydroxydecanoyl-[acyl-carrier protein]. (3R)-3-Hydroxydecanoyl-[acyl-carrier protein] + NADP+ <=> 3-Oxodecanoyl-[acp] + NADPH (R04534, EC 1.1.1.100). Catalysed by 3-oxoacyl-[acyl-carrier protein] reductase: LAF_0313.
(15) (3R)-3-Hydroxydecanoyl-[acyl-carrier protein] <=> trans-Dec-2-enoyl-[acp]. (3R)-3-Hydroxydecanoyl-[acyl-carrier protein] <=> trans-Dec-2-enoyl-[acp] + H2O (R04535, EC 4.2.1.59). Catalysed by 3-hydroxyacyl-[acyl-carrier-protein] dehydratase: LAF_0308, LAF_0316.
(16) trans-Dec-2-enoyl-[acp] <=> Decanoyl-[acp]. Decanoyl-[acp] + NAD+ <=> trans-Dec-2-enoyl-[acp] + NADH + H+ (R04961, EC 1.3.1.9). Catalysed by enoyl-[acyl-carrier protein] reductase I: LAF_0320; enoyl-[acyl-carrier protein] reductase II: LAF_1637. Alternatively: Decanoyl-[acp] + NADP+ <=> trans-Dec-2-enoyl-[acp] + NADPH + H+ (R04962, EC 1.3.1.10). Catalysed by enoyl-[acyl-carrier protein] reductase I: LAF_0320.
(17) Decanoyl-[acp] + Malonyl-[acyl-carrier protein] <=> 3-Oxododecanoyl-[acp]. Decanoyl-[acp] + Malonyl-[acyl-carrier protein] <=> 3-Oxododecanoyl-[acp] + CO2 + Acyl-carrier protein (R04963, EC 2.3.1.179). Catalysed by 3-oxoacyl-[acyl-carrier-protein] synthase II: LAF_0314.
(18) 3-Oxododecanoyl-[acp] <=> (3R)-3-Hydroxydodecanoyl-[acyl-carrier protein]. (3R)-3-Hydroxydodecanoyl-[acyl-carrier protein] + NADP+ <=> 3-Oxododecanoyl-[acp] + NADPH + H+ (R04964, EC 1.1.1.100). Catalysed by 3-oxoacyl-[acyl-carrier protein] reductase: LAF_0313.
(19) (3R)-3-Hydroxydodecanoyl-[acyl-carrier protein] <=> trans-Dodec-2-enoyl-[acp]. (3R)-3-Hydroxydodecanoyl-[acyl-carrier protein] <=> trans-Dodec-2-enoyl-[acp] + H2O (R04965, EC 4.2.1.59). Catalysed by 3-hydroxyacyl-[acyl-carrier-protein] dehydratase: LAF_0308, LAF_0316.
(20) trans-Dodec-2-enoyl-[acp] <=> Dodecanoyl-[acyl-carrier protein]. Dodecanoyl-[acyl-carrier protein] + NAD+ <=> trans-Dodec-2-enoyl-[acp] + NADH + H+ (R04724, EC 1.3.1.9). Catalysed by enoyl-[acyl-carrier protein] reductase I: LAF_0320; enoyl-[acyl-carrier protein] reductase II: LAF_1637. Alternatively: Dodecanoyl-[acyl-carrier protein] + NADP+ <=> trans-Dodec-2-enoyl-[acp] + NADPH + H+ (R04725, EC 1.3.1.10). Catalysed by enoyl-[acyl-carrier protein] reductase I: LAF_0320.
(21) Dodecanoyl-[acyl-carrier protein] + Malonyl-[acyl-carrier protein] <=> 3-Oxotetradecanoyl-[acp]. Dodecanoyl-[acyl-carrier protein] + Malonyl-[acyl-carrier protein] <=> 3-Oxotetradecanoyl-[acp] + CO2 + Acyl-carrier protein (R04726, EC 2.3.1.179). Catalysed by 3-oxoacyl-[acyl-carrier-protein] synthase II: LAF_0314.
(22) 3-Oxotetradecanoyl-[acp] <=> (3R)-3-Hydroxytetradecanoyl-[acyl-carrier protein]. (3R)-3-Hydroxytetradecanoyl-[acyl-carrier protein] + NADP+ <=> 3-Oxotetradecanoyl-[acp] + NADPH + H+ (R04566, EC 1.1.1.100). Catalysed by 3-oxoacyl-[acyl-carrier protein] reductase: LAF_0313.
(23) (3R)-3-Hydroxytetradecanoyl-[acyl-carrier protein] <=> trans-Tetradec-2-enoyl-[acp]. (3R)-3-Hydroxytetradecanoyl-[acyl-carrier protein] <=> trans-Tetradec-2-enoyl-[acp] + H2O (R04568, EC 4.2.1.59). Catalysed by 3-hydroxyacyl-[acyl-carrier-protein] dehydratase: LAF_0308, LAF_0316.
(24) trans-Tetradec-2-enoyl-[acp] <=> Tetradecanoyl-[acp]. Tetradecanoyl-[acp] + NAD+ <=> trans-Tetradec-2-enoyl-[acp] + NADH + H+ (R04966, EC 1.3.1.9). Catalysed by enoyl-[acyl-carrier protein] reductase I: LAF_0320; enoyl-[acyl-carrier protein] reductase II: LAF_1637. Alternatively: Tetradecanoyl-[acp] + NADP+ <=> trans-Tetradec-2-enoyl-[acp] + NADPH + H+ (R04967, EC 1.3.1.10). Catalysed by enoyl-[acyl-carrier protein] reductase I: LAF_0320.
(25) Tetradecanoyl-[acp] + Malonyl-[acyl-carrier protein] <=> 3-Oxohexadecanoyl-[acp]. Tetradecanoyl-[acp] + Malonyl-[acyl-carrier protein] <=> 3-Oxohexadecanoyl-[acp] + CO2 + Acyl-carrier protein (R04968, EC 2.3.1.179). Catalysed by 3-oxoacyl-[acyl-carrier-protein] synthase II: LAF_0314.
(26) 3-Oxohexadecanoyl-[acp] <=> (3R)-3-Hydroxypalmitoyl-[acyl-carrier protein]. (3R)-3-Hydroxypalmitoyl-[acyl-carrier protein] + NADP+ <=> 3-Oxohexadecanoyl-[acp] + NADPH + H+ (R04543, EC 1.1.1.100). Catalysed by 3-oxoacyl-[acyl-carrier protein] reductase: LAF_0313.
(27) (3R)-3-Hydroxypalmitoyl-[acyl-carrier protein] <=> trans-Hexadec-2-enoyl-[acp]. (3R)-3-Hydroxypalmitoyl-[acyl-carrier protein] <=> trans-Hexadec-2-enoyl-[acp] + H2O (R04544, EC 4.2.1.59). Catalysed by 3-hydroxyacyl-[acyl-carrier-protein] dehydratase: LAF_0308, LAF_0316.
(28) trans-Hexadec-2-enoyl-[acp] <=> Hexadecanoyl-[acp]. Hexadecanoyl-[acp] + NAD+ <=> trans-Hexadec-2-enoyl-[acp] + NADH + H+ (R04969, EC 1.3.1.9). Catalysed by enoyl-[acyl-carrier protein] reductase I: LAF_0320; enoyl-[acyl-carrier protein] reductase II: LAF_1637. Alternatively: Hexadecanoyl-[acp] + NADP+ <=> trans-Hexadec-2-enoyl-[acp] + NADPH + H+ (R04970, EC 1.3.1.10). Catalysed by enoyl-[acyl-carrier protein] reductase I: LAF_0320.

## Reaction sequence 2
(1) beta-D-Glucose 6-phosphate <=> D-Glucono-1,5-lactone 6-phosphate. beta-D-Glucose 6-phosphate + NADP+ <=> D-Glucono-1,5-lactone 6-phosphate + NADPH + H+ (R02736, EC 1.1.1.363, 1.1.1.49). Catalysed by glucose-6-phosphate 1-dehydrogenase: LAF_1760. Alternatively: beta-D-Glucose 6-phosphate + NAD+ <=> D-Glucono-1,5-lactone 6-phosphate + NADH + H+ (R10907, EC 1.1.1.363). Catalysed by glucose-6-phosphate 1-dehydrogenase: LAF_1760.
(2) D-Glucono-1,5-lactone 6-phosphate <=> 6-Phospho-D-gluconate. D-Glucono-1,5-lactone 6-phosphate + H2O <=> 6-Phospho-D-gluconate (R02035, EC 3.1.1.31). Catalysed by 6-phosphogluconolactonase: LAF_0563, LAF_1589.
(3) 6-Phospho-D-gluconate <=> D-Ribulose 5-phosphate. 6-Phospho-D-gluconate + NADP+ <=> D-Ribulose 5-phosphate + CO2 + NADPH + H+ (R01528, EC 1.1.1.44). Catalysed by 6-phosphogluconate dehydrogenase: LAF_1761. Alternatively: 6-Phospho-D-gluconate + NAD+ <=> D-Ribulose 5-phosphate + CO2 + NADH + H+ (R10221, EC 1.1.1.343). Catalysed by 6-phosphogluconate dehydrogenase: LAF_1761.
(4) D-Ribulose 5-phosphate <=> D-Xylulose 5-phosphate (R01529, EC 5.1.3.1). Catalysed by ribulose-phosphate 3-epimerase: LAF_1246.
(5) From the product of step 3: D-Ribulose 5-phosphate <=> D-Ribose 5-phosphate. D-Ribose 5-phosphate <=> D-Ribulose 5-phosphate (R01056, EC 5.3.1.6). Catalysed by ribose 5-phosphate isomerase A: LAF_0254, LAF_1725.
(6) D-Ribose 5-phosphate + D-Xylulose 5-phosphate <=> Sedoheptulose 7-phosphate + D-Glyceraldehyde 3-phosphate. Sedoheptulose 7-phosphate + D-Glyceraldehyde 3-phosphate <=> D-Ribose 5-phosphate + D-Xylulose 5-phosphate (R01641, EC 2.2.1.1). Catalysed by transketolase: LAF_1721.
(7) Sedoheptulose 7-phosphate + D-Glyceraldehyde 3-phosphate <=> D-Erythrose 4-phosphate + D-Fructose 6-phosphate (R08575, EC 2.2.1.2). Catalysed by transaldolase: LAF_1722.
(8) D-Erythrose 4-phosphate + D-Xylulose 5-phosphate <=> D-Fructose 6-phosphate + D-Glyceraldehyde 3-phosphate. D-Fructose 6-phosphate + D-Glyceraldehyde 3-phosphate <=> D-Erythrose 4-phosphate + D-Xylulose 5-phosphate (R01067, EC 2.2.1.1). Catalysed by transketolase: LAF_1721.
(9) D-Fructose 6-phosphate <=> alpha-D-Glucose 6-phosphate. alpha-D-Glucose 6-phosphate <=> D-Fructose 6-phosphate (R13199, EC 5.3.1.9). Catalysed by glucose-6-phosphate isomerase: LAF_0411, LAF_1686.
(10) alpha-D-Glucose 6-phosphate <=> beta-D-Glucose 6-phosphate (R02739, EC 5.3.1.9). Catalysed by glucose-6-phosphate isomerase: LAF_0411, LAF_1686.

## Reaction sequence 3
(1) 5-Phospho-alpha-D-ribose 1-diphosphate + L-Glutamine <=> 5-Phosphoribosylamine. 5-Phosphoribosylamine + Diphosphate + L-Glutamate <=> L-Glutamine + 5-Phospho-alpha-D-ribose 1-diphosphate + H2O (R01072, EC 2.4.2.14). Catalysed by amidophosphoribosyltransferase: LAF_0128.
(2) 5-Phosphoribosylamine <=> 5'-Phosphoribosylglycinamide. ATP + 5-Phosphoribosylamine + Glycine <=> ADP + Orthophosphate + 5'-Phosphoribosylglycinamide (R04144, EC 6.3.4.13). Catalysed by phosphoribosylamine---glycine ligase: LAF_0132.
(3) 5'-Phosphoribosylglycinamide <=> 5'-Phosphoribosyl-N-formylglycinamide. 10-Formyltetrahydrofolate + 5'-Phosphoribosylglycinamide <=> Tetrahydrofolate + 5'-Phosphoribosyl-N-formylglycinamide (R04325, EC 2.1.2.2). Catalysed by phosphoribosylglycinamide formyltransferase 1: LAF_0130.
(4) 5'-Phosphoribosyl-N-formylglycinamide <=> 2-(Formamido)-N1-(5'-phosphoribosyl)acetamidine. ATP + 5'-Phosphoribosyl-N-formylglycinamide + L-Glutamine + H2O <=> ADP + Orthophosphate + 2-(Formamido)-N1-(5'-phosphoribosyl)acetamidine + L-Glutamate (R04463, EC 6.3.5.3). Catalysed by phosphoribosylformylglycinamidine synthase subunit PurS: LAF_0125; phosphoribosylformylglycinamidine synthase subunit PurQ / glutaminase: LAF_0126; phosphoribosylformylglycinamidine synthase subunit PurL: LAF_0127.
(5) 2-(Formamido)-N1-(5'-phosphoribosyl)acetamidine <=> Aminoimidazole ribotide. ATP + 2-(Formamido)-N1-(5'-phosphoribosyl)acetamidine <=> ADP + Orthophosphate + Aminoimidazole ribotide (R04208, EC 6.3.3.1). Catalysed by phosphoribosylformylglycinamidine cyclo-ligase: LAF_0129.
(6) Aminoimidazole ribotide <=> 5-Carboxyamino-1-(5-phospho-D-ribosyl)imidazole. ATP + Aminoimidazole ribotide + HCO3- <=> ADP + Orthophosphate + 5-Carboxyamino-1-(5-phospho-D-ribosyl)imidazole (R07404, EC 6.3.4.18). Catalysed by 5-(carboxyamino)imidazole ribonucleotide synthase: LAF_0119, LAF_1477.
(7) 5-Carboxyamino-1-(5-phospho-D-ribosyl)imidazole <=> 1-(5-Phospho-D-ribosyl)-5-amino-4-imidazolecarboxylate (R07405, EC 5.4.99.18). Catalysed by 5-(carboxyamino)imidazole ribonucleotide mutase: LAF_0118.
(8) 1-(5-Phospho-D-ribosyl)-5-amino-4-imidazolecarboxylate <=> 1-(5'-Phosphoribosyl)-5-amino-4-(N-succinocarboxamide)-imidazole. ATP + 1-(5-Phospho-D-ribosyl)-5-amino-4-imidazolecarboxylate + L-Aspartate <=> ADP + Orthophosphate + 1-(5'-Phosphoribosyl)-5-amino-4-(N-succinocarboxamide)-imidazole (R04591, EC 6.3.2.6). Catalysed by phosphoribosylaminoimidazole-succinocarboxamide synthase: LAF_0124.
(9) 1-(5'-Phosphoribosyl)-5-amino-4-(N-succinocarboxamide)-imidazole <=> 1-(5'-Phosphoribosyl)-5-amino-4-imidazolecarboxamide. 1-(5'-Phosphoribosyl)-5-amino-4-(N-succinocarboxamide)-imidazole <=> Fumarate + 1-(5'-Phosphoribosyl)-5-amino-4-imidazolecarboxamide (R04559, EC 4.3.2.2). Catalysed by adenylosuccinate lyase: LAF_0120.
(10) 1-(5'-Phosphoribosyl)-5-amino-4-imidazolecarboxamide <=> 1-(5'-Phosphoribosyl)-5-formamido-4-imidazolecarboxamide. 10-Formyltetrahydrofolate + 1-(5'-Phosphoribosyl)-5-amino-4-imidazolecarboxamide <=> Tetrahydrofolate + 1-(5'-Phosphoribosyl)-5-formamido-4-imidazolecarboxamide (R04560, EC 2.1.2.3). Catalysed by phosphoribosylaminoimidazolecarboxamide formyltransferase / IMP cyclohydrolase: LAF_0131.
(11) 1-(5'-Phosphoribosyl)-5-formamido-4-imidazolecarboxamide <=> IMP. IMP + H2O <=> 1-(5'-Phosphoribosyl)-5-formamido-4-imidazolecarboxamide (R01127, EC 3.5.4.10). Catalysed by phosphoribosylaminoimidazolecarboxamide formyltransferase / IMP cyclohydrolase: LAF_0131.

## Reaction sequence 4
(1) 5-Phospho-alpha-D-ribose 1-diphosphate <=> 1-(5-Phospho-D-ribosyl)-ATP. 1-(5-Phospho-D-ribosyl)-ATP + Diphosphate <=> ATP + 5-Phospho-alpha-D-ribose 1-diphosphate (R01071, EC 2.4.2.17). Catalysed by ATP phosphoribosyltransferase: LAF_0756; ATP phosphoribosyltransferase regulatory subunit: LAF_0755.
(2) 1-(5-Phospho-D-ribosyl)-ATP <=> Phosphoribosyl-AMP. 1-(5-Phospho-D-ribosyl)-ATP + H2O <=> Phosphoribosyl-AMP + Diphosphate (R04035, EC 3.6.1.31). Catalysed by phosphoribosyl-ATP pyrophosphohydrolase: LAF_0763.
(3) Phosphoribosyl-AMP <=> 5-(5-Phospho-D-ribosylaminoformimino)-1-(5-phosphoribosyl)-imidazole-4-carboxamide. Phosphoribosyl-AMP + H2O <=> 5-(5-Phospho-D-ribosylaminoformimino)-1-(5-phosphoribosyl)-imidazole-4-carboxamide (R04037, EC 3.5.4.19). Catalysed by phosphoribosyl-AMP cyclohydrolase: LAF_0762.
(4) 5-(5-Phospho-D-ribosylaminoformimino)-1-(5-phosphoribosyl)-imidazole-4-carboxamide <=> N-(5'-Phospho-D-1'-ribulosylformimino)-5-amino-1-(5''-phospho-D-ribosyl)-4-imidazolecarboxamide (R04640, EC 5.3.1.16). Catalysed by phosphoribosylformimino-5-aminoimidazole carboxamide ribotide isomerase: LAF_0760.
(5) N-(5'-Phospho-D-1'-ribulosylformimino)-5-amino-1-(5''-phospho-D-ribosyl)-4-imidazolecarboxamide <=> D-erythro-1-(Imidazol-4-yl)glycerol 3-phosphate. N-(5'-Phospho-D-1'-ribulosylformimino)-5-amino-1-(5''-phospho-D-ribosyl)-4-imidazolecarboxamide + L-Glutamine <=> D-erythro-1-(Imidazol-4-yl)glycerol 3-phosphate + 1-(5'-Phosphoribosyl)-5-amino-4-imidazolecarboxamide + L-Glutamate (R04558, EC 4.3.2.10). Catalysed by imidazole glycerol-phosphate synthase subunit HisF: LAF_0761; imidazole glycerol-phosphate synthase subunit HisH: LAF_0753, LAF_0759.
(6) D-erythro-1-(Imidazol-4-yl)glycerol 3-phosphate <=> 3-(Imidazol-4-yl)-2-oxopropyl phosphate. D-erythro-1-(Imidazol-4-yl)glycerol 3-phosphate <=> 3-(Imidazol-4-yl)-2-oxopropyl phosphate + H2O (R03457, EC 4.2.1.19). Catalysed by imidazoleglycerol-phosphate dehydratase: LAF_0758.
(7) 3-(Imidazol-4-yl)-2-oxopropyl phosphate <=> L-Histidinol phosphate. L-Histidinol phosphate + 2-Oxoglutarate <=> 3-(Imidazol-4-yl)-2-oxopropyl phosphate + L-Glutamate (R03243, EC 2.6.1.9). Catalysed by histidinol-phosphate aminotransferase: LAF_0764.
(8) L-Histidinol phosphate <=> L-Histidinol. L-Histidinol phosphate + H2O <=> L-Histidinol + Orthophosphate (R03013, EC 3.1.3.15). Catalysed by histidinol-phosphatase (PHP family): LAF_0754.
(9) L-Histidinol <=> L-Histidinal. L-Histidinol + NAD+ <=> L-Histidinal + NADH + H+ (R03012, EC 1.1.1.23). Catalysed by histidinol dehydrogenase: LAF_0757.
(10) L-Histidinal <=> L-Histidine. L-Histidinal + H2O + NAD+ <=> L-Histidine + NADH + H+ (R01163, EC 1.1.1.23). Catalysed by histidinol dehydrogenase: LAF_0757.

## Reaction sequence 5
(1) L-Aspartate <=> 4-Phospho-L-aspartate. ATP + L-Aspartate <=> ADP + 4-Phospho-L-aspartate (R00480, EC 2.7.2.4). Catalysed by aspartate kinase: LAF_0853.
(2) 4-Phospho-L-aspartate <=> L-Aspartate 4-semialdehyde. L-Aspartate 4-semialdehyde + Orthophosphate + NADP+ <=> 4-Phospho-L-aspartate + NADPH + H+ (R02291, EC 1.2.1.11). Catalysed by aspartate-semialdehyde dehydrogenase: LAF_0860.
(3) L-Aspartate 4-semialdehyde <=> (2S,4S)-4-Hydroxy-2,3,4,5-tetrahydrodipicolinate. L-Aspartate 4-semialdehyde + Pyruvate <=> (2S,4S)-4-Hydroxy-2,3,4,5-tetrahydrodipicolinate + H2O (R10147, EC 4.3.3.7). Catalysed by 4-hydroxy-tetrahydrodipicolinate synthase: LAF_0857.
(4) (2S,4S)-4-Hydroxy-2,3,4,5-tetrahydrodipicolinate <=> 2,3,4,5-Tetrahydrodipicolinate. 2,3,4,5-Tetrahydrodipicolinate + NAD+ + H2O <=> (2S,4S)-4-Hydroxy-2,3,4,5-tetrahydrodipicolinate + NADH + H+ (R04198, EC 1.17.1.8). Catalysed by 4-hydroxy-tetrahydrodipicolinate reductase: LAF_0858. Alternatively: 2,3,4,5-Tetrahydrodipicolinate + NADP+ + H2O <=> (2S,4S)-4-Hydroxy-2,3,4,5-tetrahydrodipicolinate + NADPH + H+ (R04199, EC 1.17.1.8). Catalysed by 4-hydroxy-tetrahydrodipicolinate reductase: LAF_0858.
(5) 2,3,4,5-Tetrahydrodipicolinate <=> N-Acetyl-L-2-amino-6-oxopimelate. 2,3,4,5-Tetrahydrodipicolinate + Acetyl-CoA + H2O <=> N-Acetyl-L-2-amino-6-oxopimelate + CoA (R04364, EC 2.3.1.89). Catalysed by tetrahydrodipicolinate N-acetyltransferase: LAF_0855.
(6) N-Acetyl-L-2-amino-6-oxopimelate <=> N6-Acetyl-LL-2,6-diaminoheptanedioate. N6-Acetyl-LL-2,6-diaminoheptanedioate + 2-Oxoglutarate <=> N-Acetyl-L-2-amino-6-oxopimelate + L-Glutamate (R04467, EC 2.6.1.-). Catalysed by aminotransferase: LAF_0031, LAF_0136, LAF_0859.
(7) N6-Acetyl-LL-2,6-diaminoheptanedioate <=> LL-2,6-Diaminoheptanedioate. N6-Acetyl-LL-2,6-diaminoheptanedioate + H2O <=> Acetate + LL-2,6-Diaminoheptanedioate (R02733, EC 3.5.1.47). Catalysed by N-acetyldiaminopimelate deacetylase: LAF_0856.
(8) LL-2,6-Diaminoheptanedioate <=> meso-2,6-Diaminoheptanedioate (R02735, EC 5.1.1.7). Catalysed by diaminopimelate epimerase: LAF_0852.
(9) meso-2,6-Diaminoheptanedioate <=> L-Lysine. meso-2,6-Diaminoheptanedioate <=> L-Lysine + CO2 (R00451, EC 4.1.1.20). Catalysed by diaminopimelate decarboxylase: LAF_0854.

## Reaction sequence 6
(1) GTP <=> 2,5-Diamino-6-(5-phospho-D-ribosylamino)pyrimidin-4(3H)-one. GTP + 4 H2O <=> Formate + 2,5-Diamino-6-(5-phospho-D-ribosylamino)pyrimidin-4(3H)-one + 2 Orthophosphate (R00425, EC 3.5.4.25). Catalysed by 3,4-dihydroxy 2-butanone 4-phosphate synthase / GTP cyclohydrolase II: LAF_1772, LAF_0774.
(2) 2,5-Diamino-6-(5-phospho-D-ribosylamino)pyrimidin-4(3H)-one <=> 5-Amino-6-(5'-phosphoribosylamino)uracil. 2,5-Diamino-6-(5-phospho-D-ribosylamino)pyrimidin-4(3H)-one + H2O <=> 5-Amino-6-(5'-phosphoribosylamino)uracil + Ammonia (R03459, EC 3.5.4.26). Catalysed by diaminohydroxyphosphoribosylaminopyrimidine deaminase / 5-amino-6-(5-phosphoribosylamino)uracil reductase: LAF_0776.
(3) 5-Amino-6-(5'-phosphoribosylamino)uracil <=> 5-Amino-6-(5'-phospho-D-ribitylamino)uracil. 5-Amino-6-(5'-phospho-D-ribitylamino)uracil + NADP+ <=> 5-Amino-6-(5'-phosphoribosylamino)uracil + NADPH + H+ (R03458, EC 1.1.1.193). Catalysed by diaminohydroxyphosphoribosylaminopyrimidine deaminase / 5-amino-6-(5-phosphoribosylamino)uracil reductase: LAF_0776.
(4) 5-Amino-6-(5'-phospho-D-ribitylamino)uracil <=> 5-Amino-6-(1-D-ribitylamino)uracil. 5-Amino-6-(5'-phospho-D-ribitylamino)uracil + H2O <=> 5-Amino-6-(1-D-ribitylamino)uracil + Orthophosphate (R07280, EC 3.1.3.104). Catalysed by 5-amino-6-(5-phospho-D-ribitylamino)uracil phosphatase: LAF_1200.
(5) New starting compound: D-Ribulose 5-phosphate <=> L-3,4-Dihydroxybutan-2-one 4-phosphate. D-Ribulose 5-phosphate <=> L-3,4-Dihydroxybutan-2-one 4-phosphate + Formate (R07281, EC 4.1.99.12). Catalysed by 3,4-dihydroxy 2-butanone 4-phosphate synthase: LAF_1772; 3,4-dihydroxy 2-butanone 4-phosphate synthase / GTP cyclohydrolase II: LAF_1772, LAF_0774.
(6) 5-Amino-6-(1-D-ribitylamino)uracil + L-3,4-Dihydroxybutan-2-one 4-phosphate <=> 6,7-Dimethyl-8-(D-ribityl)lumazine. 5-Amino-6-(1-D-ribitylamino)uracil + L-3,4-Dihydroxybutan-2-one 4-phosphate <=> 6,7-Dimethyl-8-(D-ribityl)lumazine + 2 H2O + Orthophosphate (R04457, EC 2.5.1.78). Catalysed by 6,7-dimethyl-8-ribityllumazine synthase: LAF_0773.
(7) 6,7-Dimethyl-8-(D-ribityl)lumazine <=> Riboflavin. 2 6,7-Dimethyl-8-(D-ribityl)lumazine <=> Riboflavin + 5-Amino-6-(1-D-ribitylamino)uracil (R00066, EC 2.5.1.9). Catalysed by riboflavin synthase: LAF_0775.
(8) Riboflavin <=> FMN. ATP + Riboflavin <=> ADP + FMN (R00549, EC 2.7.1.26). Catalysed by riboflavin kinase / FMN adenylyltransferase: LAF_0736.
(9) FMN <=> FAD. ATP + FMN <=> Diphosphate + FAD (R00161, EC 2.7.7.2). Catalysed by riboflavin kinase / FMN adenylyltransferase: LAF_0736.

## Reaction sequence 7
(1) ADP <=> dADP. dADP + Thioredoxin disulfide + H2O <=> Thioredoxin + ADP (R02017, EC 1.17.4.1). Catalysed by ribonucleoside-diphosphate reductase alpha chain: LAF_0280, LAF_1674; ribonucleoside-diphosphate reductase beta chain: LAF_0279, LAF_1672, LAF_1673.
(2) dADP <=> dATP. ATP + dADP <=> ADP + dATP (R01137, EC 2.7.4.6). Catalysed by nucleoside-diphosphate kinase: LAF_1008.
(3) New starting compound: GDP <=> dGDP. dGDP + Thioredoxin disulfide + H2O <=> GDP + Thioredoxin (R02019, EC 1.17.4.1). Catalysed by ribonucleoside-diphosphate reductase alpha chain: LAF_0280, LAF_1674; ribonucleoside-diphosphate reductase beta chain: LAF_0279, LAF_1672, LAF_1673.
(4) dGDP <=> dGTP. ATP + dGDP <=> ADP + dGTP (R01857, EC 2.7.4.6). Catalysed by nucleoside-diphosphate kinase: LAF_1008.
(5) New starting compound: CDP <=> dCDP. dCDP + Thioredoxin disulfide + H2O <=> Thioredoxin + CDP (R02024, EC 1.17.4.1). Catalysed by ribonucleoside-diphosphate reductase alpha chain: LAF_0280, LAF_1674; ribonucleoside-diphosphate reductase beta chain: LAF_0279, LAF_1672, LAF_1673.
(6) dCDP <=> dCTP. ATP + dCDP <=> ADP + dCTP (R02326, EC 2.7.4.6). Catalysed by nucleoside-diphosphate kinase: LAF_1008.
(7) New starting compound: UDP <=> dUDP. dUDP + Thioredoxin disulfide + H2O <=> Thioredoxin + UDP (R02018, EC 1.17.4.1). Catalysed by ribonucleoside-diphosphate reductase alpha chain: LAF_0280, LAF_1674; ribonucleoside-diphosphate reductase beta chain: LAF_0279, LAF_1672, LAF_1673.
(8) dUDP <=> dUTP. ATP + dUDP <=> ADP + dUTP (R02331, EC 2.7.4.6). Catalysed by nucleoside-diphosphate kinase: LAF_1008.

## Reaction sequence 8
(1) D-Fructose 6-phosphate <=> D-Glucosamine 6-phosphate. L-Glutamine + D-Fructose 6-phosphate <=> L-Glutamate + D-Glucosamine 6-phosphate (R00768, EC 2.6.1.16). Catalysed by glutamine---fructose-6-phosphate transaminase (isomerizing): LAF_0382.
(2) D-Glucosamine 6-phosphate <=> alpha-D-Glucosamine 1-phosphate. alpha-D-Glucosamine 1-phosphate <=> D-Glucosamine 6-phosphate (R02060, EC 5.4.2.10). Catalysed by phosphoglucosamine mutase: LAF_0381.
(3) alpha-D-Glucosamine 1-phosphate <=> N-Acetyl-alpha-D-glucosamine 1-phosphate. Acetyl-CoA + alpha-D-Glucosamine 1-phosphate <=> CoA + N-Acetyl-alpha-D-glucosamine 1-phosphate (R05332, EC 2.3.1.157). Catalysed by bifunctional UDP-N-acetylglucosamine pyrophosphorylase / glucosamine-1-phosphate N-acetyltransferase: LAF_0195.
(4) N-Acetyl-alpha-D-glucosamine 1-phosphate <=> UDP-N-acetyl-alpha-D-glucosamine. UTP + N-Acetyl-alpha-D-glucosamine 1-phosphate <=> Diphosphate + UDP-N-acetyl-alpha-D-glucosamine (R00416, EC 2.7.7.23). Catalysed by bifunctional UDP-N-acetylglucosamine pyrophosphorylase / glucosamine-1-phosphate N-acetyltransferase: LAF_0195.
(5) UDP-N-acetyl-alpha-D-glucosamine <=> UDP-N-acetyl-3-(1-carboxyvinyl)-D-glucosamine. Phosphoenolpyruvate + UDP-N-acetyl-alpha-D-glucosamine <=> UDP-N-acetyl-3-(1-carboxyvinyl)-D-glucosamine + Orthophosphate (R00660, EC 2.5.1.7). Catalysed by UDP-N-acetylglucosamine 1-carboxyvinyltransferase: LAF_0203, LAF_0444.
(6) UDP-N-acetyl-3-(1-carboxyvinyl)-D-glucosamine <=> UDP-N-acetylmuramate. UDP-N-acetylmuramate + NAD+ <=> UDP-N-acetyl-3-(1-carboxyvinyl)-D-glucosamine + NADH + H+ (R03191, EC 1.3.1.98). Catalysed by UDP-N-acetylmuramate dehydrogenase: LAF_0378. Alternatively: UDP-N-acetylmuramate + NADP+ <=> UDP-N-acetyl-3-(1-carboxyvinyl)-D-glucosamine + NADPH + H+ (R03192, EC 1.3.1.98). Catalysed by UDP-N-acetylmuramate dehydrogenase: LAF_0378.

## Reaction sequence 9
(1) Glycerone phosphate <=> D-Glyceraldehyde 3-phosphate. D-Glyceraldehyde 3-phosphate <=> Glycerone phosphate (R01015, EC 5.3.1.1). Catalysed by triosephosphate isomerase (TIM): LAF_0365, LAF_0415.
(2) D-Glyceraldehyde 3-phosphate <=> 3-Phospho-D-glyceroyl phosphate. D-Glyceraldehyde 3-phosphate + Orthophosphate + NAD+ <=> 3-Phospho-D-glyceroyl phosphate + NADH + H+ (R01061, EC 1.2.1.12). Catalysed by glyceraldehyde 3-phosphate dehydrogenase (phosphorylating): LAF_0363.
(3) 3-Phospho-D-glyceroyl phosphate <=> 3-Phospho-D-glycerate. ATP + 3-Phospho-D-glycerate <=> ADP + 3-Phospho-D-glyceroyl phosphate (R01512, EC 2.7.2.3). Catalysed by phosphoglycerate kinase: LAF_0364.
(4) 3-Phospho-D-glycerate <=> 2-Phospho-D-glycerate. 2-Phospho-D-glycerate <=> 3-Phospho-D-glycerate (R01518, EC 5.4.2.11). Catalysed by 2,3-bisphosphoglycerate-dependent phosphoglycerate mutase: LAF_0135, LAF_0250.
(5) 2-Phospho-D-glycerate <=> Phosphoenolpyruvate. 2-Phospho-D-glycerate <=> Phosphoenolpyruvate + H2O (R00658, EC 4.2.1.11). Catalysed by enolase 1/2/3: LAF_0366.
(6) Phosphoenolpyruvate <=> Pyruvate. ATP + Pyruvate <=> ADP + Phosphoenolpyruvate (R00200, EC 2.7.1.40). Catalysed by pyruvate kinase: LAF_0868.

## Reaction sequence 10
(1) L-Aspartate <=> 4-Phospho-L-aspartate. Reaction R00480 (LAF_0853), as in step 1 of reaction sequence 5.
(2) 4-Phospho-L-aspartate <=> L-Aspartate 4-semialdehyde. Reaction R02291 (LAF_0860), as in step 2 of reaction sequence 5.
(3) L-Aspartate 4-semialdehyde <=> L-Homoserine. L-Homoserine + NAD+ <=> L-Aspartate 4-semialdehyde + NADH + H+ (R01773, EC 1.1.1.3). Catalysed by homoserine dehydrogenase: LAF_0825, LAF_1145. Alternatively: L-Homoserine + NADP+ <=> L-Aspartate 4-semialdehyde + NADPH + H+ (R01775, EC 1.1.1.3). Catalysed by homoserine dehydrogenase: LAF_0825, LAF_1145.
(4) L-Homoserine <=> O-Phospho-L-homoserine. ATP + L-Homoserine <=> ADP + O-Phospho-L-homoserine (R01771, EC 2.7.1.39). Catalysed by homoserine kinase: LAF_1146.
(5) O-Phospho-L-homoserine <=> L-Threonine. O-Phospho-L-homoserine + H2O <=> L-Threonine + Orthophosphate (R01466, EC 4.2.3.1). Catalysed by threonine synthase: LAF_1144.

## Reaction sequence 11
(1) UDP <=> dUDP. Reaction R02018 (LAF_0280, LAF_1674, LAF_0279, LAF_1672, LAF_1673), as in step 7 of reaction sequence 7.
(2) dUDP <=> dUTP. Reaction R02331 (LAF_1008), as in step 8 of reaction sequence 7.
(3) dUTP <=> dUMP. dUTP + H2O <=> dUMP + Diphosphate (R02100, EC 3.6.1.23). Catalysed by dUTP diphosphatase: LAF_0256.
(4) dUMP <=> dTMP. dUMP + 5,10-Methylenetetrahydrofolate <=> Dihydrofolate + dTMP (R02101, EC 2.1.1.45). Catalysed by thymidylate synthase: LAF_0887.
(5) dTMP <=> dTDP. ATP + dTMP <=> ADP + dTDP (R02094, EC 2.7.4.9). Catalysed by dTMP kinase: LAF_0287.
(6) dTDP <=> dTTP. ATP + dTDP <=> ADP + dTTP (R02093, EC 2.7.4.6). Catalysed by nucleoside-diphosphate kinase: LAF_1008.

## Reaction sequence 12
(1) L-Glutamate <=> N-Acetyl-L-glutamate. Acetyl-CoA + L-Glutamate <=> CoA + N-Acetyl-L-glutamate (R00259, EC 2.3.1.1). Catalysed by glutamate N-acetyltransferase / amino-acid N-acetyltransferase: LAF_0725.
(2) N-Acetyl-L-glutamate <=> N-Acetyl-L-glutamate 5-phosphate. ATP + N-Acetyl-L-glutamate <=> ADP + N-Acetyl-L-glutamate 5-phosphate (R02649, EC 2.7.2.8). Catalysed by acetylglutamate kinase: LAF_0724.
(3) N-Acetyl-L-glutamate 5-phosphate <=> N-Acetyl-L-glutamate 5-semialdehyde. N-Acetyl-L-glutamate 5-semialdehyde + Orthophosphate + NADP+ <=> N-Acetyl-L-glutamate 5-phosphate + NADPH + H+ (R03443, EC 1.2.1.38). Catalysed by N-acetyl-gamma-glutamyl-phosphate reductase: LAF_0726.
(4) N-Acetyl-L-glutamate 5-semialdehyde <=> N-Acetylornithine. N-Acetylornithine + 2-Oxoglutarate <=> N-Acetyl-L-glutamate 5-semialdehyde + L-Glutamate (R02283, EC 2.6.1.11). Catalysed by acetylornithine/N-succinyldiaminopimelate aminotransferase: LAF_0723.
(5) N-Acetylornithine <=> L-Ornithine. N-Acetylornithine + L-Glutamate <=> L-Ornithine + N-Acetyl-L-glutamate (R02282, EC 2.3.1.35). Catalysed by glutamate N-acetyltransferase / amino-acid N-acetyltransferase: LAF_0725.

## Reaction sequence 13
(1) UMP <=> UDP. ATP + UMP <=> ADP + UDP (R00158, EC 2.7.4.22). Catalysed by uridylate kinase: LAF_0716.
(2) UDP <=> UTP. ATP + UDP <=> ADP + UTP (R00156, EC 2.7.4.6). Catalysed by nucleoside-diphosphate kinase: LAF_1008.
(3) UTP <=> CTP. ATP + UTP + Ammonia <=> ADP + Orthophosphate + CTP (R00571, EC 6.3.4.2). Catalysed by CTP synthase: LAF_0202. Alternatively: ATP + UTP + L-Glutamine + H2O <=> ADP + Orthophosphate + CTP + L-Glutamate (R00573, EC 6.3.4.2). Catalysed by CTP synthase: LAF_0202.
(4) CTP <=> CDP. ATP + CDP <=> ADP + CTP (R00570, EC 2.7.4.6). Catalysed by nucleoside-diphosphate kinase: LAF_1008.

## Reaction sequence 14
(1) Pantothenate <=> D-4'-Phosphopantothenate. ATP + Pantothenate <=> ADP + D-4'-Phosphopantothenate (R03018, EC 2.7.1.33). Catalysed by type I pantothenate kinase: LAF_1646.

Name of this pathway: Metabolic pathways - Limosilactobacillus fermentum IFO 3956
KEGG pathway lfe01100
Class: Pathway map
